AGORA 1.03 Bacteroides intestinalis 341, DSM 17393: Cell wall biosynthesis
Organism: Bacteroides intestinalis 341, DSM 17393
30 reactions and 23 genes.

1. N-acetylmuramoyl-L-alanine amidase (AMAA), EC 3.5.1.28
   N-Acetyl-D-muramoyl-L-alanine + H2O → N-Acetyl-D-muramoate + L-alanine  (cytosol)
   Genes: 471870.8.peg.1754 or 471870.8.peg.2196 or 471870.8.peg.2540 or 471870.8.peg.2911

2. UDP-N-acetylmuramoyl-L-alanine synthetase (UAMAS), EC 6.3.2.8
   L-alanine + ATP + UDP-N-acetylmuramate → ADP + H+ + phosphate + UDP-N-acetylmuramoyl-L-alanine  (cytosol)
   Genes: 471870.8.peg.809

3. UDP-N-acetylmuramoyl-L-alanyl-D-glutamate synthetase (UAMAGS), EC 6.3.2.9
   ATP + D-Glutamate + UDP-N-acetylmuramoyl-L-alanine → ADP + H+ + phosphate + UDP-N-acetylmuramoyl-L-alanyl-D-glutamate  (cytosol)
   Genes: 471870.8.peg.806

4. UDP-N-acetylmuramoyl-L-alanyl-D-glutamyl-meso-2,6-diaminopimelate synthetase (UAAGDS), EC 6.3.2.13
   meso-2,6-Diaminoheptanedioate + ATP + UDP-N-acetylmuramoyl-L-alanyl-D-glutamate → ADP + H+ + phosphate + UDP-N-acetylmuramoyl-L-alanyl-D-gamma-glutamyl-meso-2,6-diaminopimelate  (cytosol)
   Genes: 471870.8.peg.804

5. UDP-N-acetylmuramoyl-L-alanyl-D-glutamyl-meso-2,6-diaminopimeloyl-D-alanyl-D-alanine synthetase (UGMDDS), EC 6.3.2.10
   D-Alanyl-D-alanine + ATP + UDP-N-acetylmuramoyl-L-alanyl-D-gamma-glutamyl-meso-2,6-diaminopimelate → ADP + H+ + phosphate + UDP-N-acetylmuramoyl-L-alanyl-D-glutamyl-meso-2,6-diaminopimeloyl-D-alanyl-D-alanine  (cytosol)
   Genes: 471870.8.peg.4224 or 471870.8.peg.642

6. phospho-N-acetylmuramoyl-pentapeptide-transferase (meso-2,6-diaminopimelate) (PAPPT3), EC 2.7.8.13
   Undecaprenyl phosphate + UDP-N-acetylmuramoyl-L-alanyl-D-glutamyl-meso-2,6-diaminopimeloyl-D-alanyl-D-alanine → Undecaprenyl-diphospho-N-acetylmuramoyl-L-alanyl-D-glutamyl-meso-2,6-diaminopimeloyl-D-alanyl-D-alanine + UMP  (cytosol)
   Genes: 471870.8.peg.805

7. UDP-N-acetylglucosamine-N-acetylmuramyl-(pentapeptide)pyrophosphoryl-undecaprenol N-acetylglucosamine transferase (UAGPT3), EC 2.4.1.227
   UDP-N-acetyl-alpha-D-glucosamine(2-) + Undecaprenyl-diphospho-N-acetylmuramoyl-L-alanyl-D-glutamyl-meso-2,6-diaminopimeloyl-D-alanyl-D-alanine → H+ + Undecaprenyl-diphospho-N-acetylmuramoyl-(N-acetylglucosamine)-L-ala-D-glu-meso-2,6-diaminopimeloyl-D-ala-D-ala + UDP  (cytosol)
   Genes: 471870.8.peg.808

8. glutamine synthetase (uaagmda) (GLNSP3), EC 6.3.1.2
   ATP + Ammonium + Undecaprenyl-diphospho-N-acetylmuramoyl-(N-acetylglucosamine)-L-ala-D-glu-meso-2,6-diaminopimeloyl-D-ala-D-ala → ADP + H+ + phosphate + Undecaprenyl-diphospho-N-acetylmuramoyl-(N-acetylglucosamine)-L-alanyl-D-glutaminyl-meso-2,6-diaminopimeloyl-D-alanyl-D-alanine  (cytosol)
   Genes: 471870.8.peg.3465

9. Peptidoglycan subunit synthesis (PEPGLY)
   Peptidoglycan polymer (n-1 subunits) + H+ + Undecaprenyl-diphospho-N-acetylmuramoyl-(N-acetylglucosamine)-L-ala-D-glu-meso-2,6-diaminopimeloyl-D-ala-D-ala → Peptidoglycan polymer (n subunits) + CO2 + Undecaprenyl diphosphate  (cytosol)
   Genes: 471870.8.peg.2677 or 471870.8.peg.3966

10. undecaprenyl-diphosphatase (UDCPDP)
   H2O + Undecaprenyl diphosphate → H+ + phosphate + Undecaprenyl phosphate  (cytosol)
   Genes: 471870.8.peg.967

11. UDP-N-acetylglucosamine:undecaprenylphosphate N-acetylglucosamine -1-phosphate transferase (ACGAMT)
   UDP-N-acetyl-alpha-D-glucosamine(2-) + Undecaprenyl phosphate → UMP + Undecaprenyl diphospho N-acetyl-glucosamine  (cytosol)
   Genes: 471870.8.peg.2171 or 471870.8.peg.2502 or 471870.8.peg.2896

12. phospho-N-acetylmuramoyl-pentapeptide-transferase (gamma-glutamate) (PAPPT2), EC 2.7.8.13
   UDP-N-acetylmuramoyl-L-alanyl-gamma-D-glutamyl-L-lysyl-D-alanyl-D-alanine + Undecaprenyl phosphate → Undecaprenyl-diphospho-N-acetylmuramoyl-L-alanyl-gamma-D-glutamyl-L-lysyl-D-alanyl-D-alanine + UMP  (cytosol)
   Genes: 471870.8.peg.805

13. UDP-N-acetylglucosamine-N-acetylmuramyl-(pentapeptide)pyrophosphoryl-undecaprenol N-acetylglucosamine transferase (UAGPT2), EC 2.4.1.227
   Undecaprenyl-diphospho-N-acetylmuramoyl-L-alanyl-gamma-D-glutamyl-L-lysyl-D-alanyl-D-alanine + UDP-N-acetyl-alpha-D-glucosamine(2-) → H+ + Undecaprenyl-diphospho-N-acetylmuramoyl-(N-acetylglucosamine)-L-alanyl-gamma-D-glutamyl-L-lysyl-D-alanyl-D-alanine + UDP  (cytosol)
   Genes: 471870.8.peg.808

14. glutamine synthetase (uaaGgla) (GLNSP2), EC 6.3.1.2, 6.3.5.-
   ATP + Ammonium + Undecaprenyl-diphospho-N-acetylmuramoyl-(N-acetylglucosamine)-L-alanyl-gamma-D-glutamyl-L-lysyl-D-alanyl-D-alanine → ADP + H+ + phosphate + Undecaprenyl-diphospho-N-acetylmuramoyl-(N-acetylglucosamine)-L-alanyl-D-isoglutaminyl-L-lysyl-D-alanyl-D-alanine  (cytosol)
   Genes: 471870.8.peg.3465

15. glucosamine-1-phosphate N-acetyltransferase (G1PACT), EC 2.3.1.157, 2.3.1.4
   Acetyl-CoA + D-Glucosamine 1-phosphate → N-Acetyl-D-glucosamine 1-phosphate + CoA + H+  (cytosol)

16. glutamine synthetase (uaaAgld) (GLNSP1), EC 6.3.1.2
   ATP + Ammonium + Undecaprenyl-diphospho-N-acetylmuramoyl-(N-acetylglucosamine)-L-alanyl-D-glutamyl-L-lysyl-D-alanyl-D-alanine → ADP + H+ + phosphate + Undecaprenyl-diphospho-N-acetylmuramoyl-(N-acetylglucosamine)-L-alanyl-D-glutaminyl-L-lysyl-D-alanyl-D-alanine  (cytosol)
   Genes: 471870.8.peg.3465

17. phosphoglucosamine mutase (PGAMT), EC 5.4.2.10
   D-Glucosamine 1-phosphate ⇌ D-Glucosamine 6-phosphate  (cytosol)
   Genes: 471870.8.peg.182

18. DTDP-4-Dehydrorhamnose 3, 5-Epimerase (TDPDRE), EC 5.1.3.13
   dTDP-4-dehydro-6-deoxy-alpha-D-glucose(2-) → dTDP-4-dehydro-6-deoxy-L-mannose(2-)  (cytosol)
   Genes: 471870.8.peg.1934

19. myristoyl-lipoteichoic acid synthesis (n=24), linked, N-acetylglucosamine substituted (TECA5S140)
   Myristoyllipoteichoic acid (n=24), linked, unsubstituted + 24 UDP-N-acetyl-alpha-D-glucosamine(2-) ⇌ 24 H+ + Myristoyllipoteichoic acid (n=24), linked, N-acetyl-D-glucosamine + 24 UDP  (cytosol)
   Genes: 471870.8.peg.2171 or 471870.8.peg.2502 or 471870.8.peg.2896

20. palmitoyl-lipoteichoic acid synthesis (n=24), linked, N-acetylglucosamine substituted (TECA5S160)
   Palmitoyllipoteichoic acid (n=24), linked, unsubstituted + 24 UDP-N-acetyl-alpha-D-glucosamine(2-) ⇌ 24 H+ + Palmitoyllipoteichoic acid (n=24), linked, N-acetyl-D-glucosamine + 24 UDP  (cytosol)
   Genes: 471870.8.peg.2171 or 471870.8.peg.2502 or 471870.8.peg.2896

21. stearoyl-lipoteichoic acid synthesis (n=24), linked, N-acetylglucosamine substituted (TECA5S180)
   Stearoyllipoteichoic acid (n=24), linked, unsubstituted + 24 UDP-N-acetyl-alpha-D-glucosamine(2-) ⇌ 24 H+ + Stearoyllipoteichoic acid (n=24), linked, N-acetyl-D-glucosamine + 24 UDP  (cytosol)
   Genes: 471870.8.peg.2171 or 471870.8.peg.2502 or 471870.8.peg.2896

22. anteisopentadecanoyl-lipoteichoic acid synthesis (n=24), linked, N-acetylglucosamine substituted (TECA5SAI15)
   Anteisopentadecanoyllipoteichoic acid (n=24), linked, unsubstituted + 24 UDP-N-acetyl-alpha-D-glucosamine(2-) ⇌ Anteisopentadecanoyllipoteichoic acid (n=24), linked, N-acetyl-D-glucosamine + 24 H+ + 24 UDP  (cytosol)
   Genes: 471870.8.peg.2171 or 471870.8.peg.2502 or 471870.8.peg.2896

23. anteisoheptadecanoyl-lipoteichoic acid synthesis (n=24), linked, N-acetylglucosamine substituted (TECA5SAI17)
   Anteisoheptadecanoyllipoteichoic acid (n=24), linked, unsubstituted + 24 UDP-N-acetyl-alpha-D-glucosamine(2-) ⇌ Anteisoheptadecanoyllipoteichoic acid (n=24), linked, N-acetyl-D-glucosamine + 24 H+ + 24 UDP  (cytosol)
   Genes: 471870.8.peg.2171 or 471870.8.peg.2502 or 471870.8.peg.2896

24. isotetradecanoyl-lipoteichoic acid synthesis (n=24), linked, N-acetylglucosamine substituted (TECA5SI14)
   Isotetradecanoyllipoteichoic acid (n=24), linked, unsubstituted + 24 UDP-N-acetyl-alpha-D-glucosamine(2-) ⇌ 24 H+ + Isotetradecanoyllipoteichoic acid (n=24), linked, N-acetyl-D-glucosamine + 24 UDP  (cytosol)
   Genes: 471870.8.peg.2171 or 471870.8.peg.2502 or 471870.8.peg.2896

25. isopentadecanoyl-lipoteichoic acid synthesis (n=24), linked, N-acetylglucosamine substituted (TECA5SI15)
   Isopentadecanoyllipoteichoic acid (n=24), linked, unsubstituted + 24 UDP-N-acetyl-alpha-D-glucosamine(2-) ⇌ 24 H+ + Isopentadecanoyllipoteichoic acid (n=24), linked, N-acetyl-D-glucosamine + 24 UDP  (cytosol)
   Genes: 471870.8.peg.2171 or 471870.8.peg.2502 or 471870.8.peg.2896

26. isohexadecanoyl-lipoteichoic acid synthesis (n=24), linked, N-acetylglucosamine substituted (TECA5SI16)
   Isohexadecanoyllipoteichoic acid (n=24), linked, unsubstituted + 24 UDP-N-acetyl-alpha-D-glucosamine(2-) ⇌ 24 H+ + Isohexadecanoyllipoteichoic acid (n=24), linked, N-acetyl-D-glucosamine + 24 UDP  (cytosol)
   Genes: 471870.8.peg.2171 or 471870.8.peg.2502 or 471870.8.peg.2896

27. isoheptadecanoyl-lipoteichoic acid synthesis (n=24), linked, N-acetylglucosamine substituted (TECA5SI17)
   Isoheptadecanoyllipoteichoic acid (n=24), linked, unsubstituted + 24 UDP-N-acetyl-alpha-D-glucosamine(2-) ⇌ 24 H+ + Isoheptadecanoyllipoteichoic acid (n=24), linked, N-acetyl-D-glucosamine + 24 UDP  (cytosol)
   Genes: 471870.8.peg.2171 or 471870.8.peg.2502 or 471870.8.peg.2896

28. UDP-N-acetylenolpyruvoylglucosamine reductase (UAPGR), EC 1.3.1.98
   H+ + NADPH + UDP-N-acetyl-3-O-(1-carboxyvinyl)-D-glucosamine → NADP+ + UDP-N-acetylmuramate  (cytosol)
   Genes: 471870.8.peg.3282

29. Undecaprenyl diphosphate synthase (UDCPDPS), EC 2.5.1, 2.5.1.31, 2.5.1.
   Farnesyl diphosphate + 8 Isopentenyl diphosphate → 8 Diphosphate + Undecaprenyl diphosphate  (cytosol)

30. URFGTT, EC 2.1.1.163, 2.1.1.201
   2-Octaprenyl-6-methoxy-1,4-benzoquinone + S-Adenosyl-L-methionine → 2-Octaprenyl-3-methyl-6-methoxy-1,4-benzoquinone + S-Adenosyl-L-homocysteine + H+  (cytosol)
   Genes: 471870.8.peg.3118 or 471870.8.peg.4137